Glycolysis / Gluconeogenesis in an organism or community that the file does not name
Subsystem of minNW_allOutput (diCenzo-GC/Tn-Core), a genome-scale metabolic model of an organism or community that the file does not name. It holds 11 reactions.
The model file names no subsystems; reactions are grouped by the subsystem or pathway that their identifiers have in BiGG, VMH, KEGG or MetaCyc, so a group may be only a fragment of its pathway.

1. 2-Phospho-D-glycerate hydro-lyase (rxn00459_c0), EC 4.2.1.11
   2-Phospho-D-glycerate <=> H2O + Phosphoenolpyruvate  (cytosol)

2. ATP:pyruvate O2-phosphotransferase (rxn00148_c0), EC 2.7.1.40
   ATP + Pyruvate <=> ADP + Phosphoenolpyruvate  (cytosol)

3. alpha-D-Glucose 1-phosphate 1,6-phosphomutase (rxn00704_c0), EC 5.4.2.2, 5.4.2.5
   Glucose-1-phosphate <=> D-glucose-6-phosphate  (cytosol)

4. alpha-D-Glucose 6-phosphate ketol-isomerase (rxn01977_c0), EC 5.1.3.15, 5.3.1.9
   D-glucose-6-phosphate <=> beta-D-Glucose 6-phosphate  (cytosol)

5. Acetate:CoA ligase (AMP-forming) (rxn00175_c0), EC 6.2.1.1
   H+ + ATP + Acetate + CoA <=> Acetyl-CoA + PPi + AMP  (cytosol)

6. acetyl-CoA:enzyme N6-(dihydrolipoyl)lysine S-acetyltransferase (rxn01871_c0), EC 2.3.1.12
   Acetyl-CoA + Dihydrolipoamide <=> CoA + S-Acetyldihydrolipoamide  (cytosol)

7. 2-(alpha-Hydroxyethyl)thiamine diphosphate:lipoamide (rxn02342_c0), EC 1.2.4.1
   Lipoamide + 2-Hydroxyethyl-ThPP <=> TPP + S-Acetyldihydrolipoamide  (cytosol)

8. pyruvate:thiamin diphosphate acetaldehydetransferase (rxn00011_c0), EC 1.2.4.1, 2.2.1.6, 4.1.1.1
   H+ + Pyruvate + TPP => CO2 + 2-Hydroxyethyl-ThPP  (cytosol)

9. 2-Phospho-D-glycerate 2,3-phosphomutase (rxn01106_c0), EC 5.4.2.1, 5.4.2.11, 5.4.2.12
   2-Phospho-D-glycerate <=> 3-Phosphoglycerate  (cytosol)

10. ATP:3-phospho-D-glycerate 1-phosphotransferase (rxn01100_c0), EC 2.7.2.3
   H+ + ATP + 3-Phosphoglycerate <=> ADP + 1,3-Bisphospho-D-glycerate  (cytosol)

11. D-Glyceraldehyde-3-phosphate ketol-isomerase (rxn00747_c0), EC 5.3.1.1
   Glyceraldehyde3-phosphate <=> Glycerone-phosphate  (cytosol)